['PWY0-1261'] in an organism or community that the file does not name
Subsystem of Rpom_05 (C-CoMP-STC/rpom-fba), a genome-scale metabolic model of an organism or community that the file does not name. It holds 6 reactions and 3 genes.

- GlcNAc-1,6-anhMurNAc-L-Ala-gamma-D-Glu-DAP-D-Ala + H2O -> N-acetyl-beta-D-glucosamine-1,6-anhydro-N-acetyl-beta-D-muramate + L-alanyl-gamma-D-glutamyl-meso-2,6-diaminopimeloyl-D-alanine in the cytosol. N-acetylmuramic acid L-alanine amidase (EC 3.5.1.28), no gene assigned.
- N-acetyl-beta-D-glucosamine-1,6-anhydro-N-acetyl-beta-D-muramate + H2O -> 1,6-anhydro-N-acetyl-beta-muramate + N-Acetyl-D-glucosamine in the cytosol. RXN0-5226 (EC 3.2.1.52), encoded by nagZ [SPO2502].
- 1,6-anhydro-N-acetyl-beta-muramate + ATP + H2O -> N-acetyl-D-muramate 6-phosphate + ADP + H+ in the cytosol. ATP:1,6-anhydro-N-acetyl-beta-muramate 6-phosphotransferase (EC 2.7.1.170), encoded by SPO2483.
- N-acetyl-D-muramate 6-phosphate + H2O -> (R)-lactate + N-acetyl-D-glucosamine 6-phosphate in the cytosol. MurNAc-6-P etherase (EC 4.2.1.126), encoded by SPO1840.
- L-alanyl-gamma-D-glutamyl-meso-2,6-diaminopimeloyl-D-alanine + H2O -> D-alanine + L-alanyl-gamma-D-glutamyl-meso-diaminopimelate in the cytosol. L-lysyl-D-alanine carboxypeptidase (EC 3.4.17.13), no gene assigned.
- L-alanyl-gamma-D-glutamyl-meso-diaminopimelate + UDP-N-acetyl-alpha-D-muramate + ATP -> UDP-N-acetyl-alpha-D-muramoyl-L-alanyl-gamma-D-glutamyl-meso-2,6-diaminopimelate + ADP + H+ + phosphate in the cytosol. RXN0-2361 (EC 6.3.2.45), no gene assigned.